Transport in an organism or community that the file does not name (part 4 of 20)
Subsystem of EColiCore2 (ECC2) (klamt-lab/CommModelPy), a genome-scale metabolic model of an organism or community that the file does not name. It holds 2414 reactions.
The model file names no subsystems; reactions are grouped by the subsystem or pathway that their identifiers have in BiGG, VMH, KEGG or MetaCyc, so a group may be only a fragment of its pathway.

reaction | equation | compartment | EC | gene rule | PMID
Exchange for pe160_p_ecoli1 from single species ecoli1 to exchange compartment | phosphatidylethanolamine(dihexadecanoyl,n-C16:0) [internal_Species] + EXCHG_ecoli1_pe160_p_to_pe160_PSEUDOMET_REV [exchg] => Exchange compartment metabolite pe160 [exchange] + EXCHG_ecoli1_pe160_p_to_pe160_PSEUDOMET_FWD [exchg] | several | - | - | - Closed in the default model.
pe160_p_to_pe160_PSEUDOREAC2_FWD_ecoli1 | EXCHG_ecoli1_pe160_p_to_pe160_PSEUDOMET_FWD [exchg] + 0.333333 H2O [internal_Species] + 0.333333 ATP [internal_Species] => 0.333333 ADP [internal_Species] + 0.333333 H+ [internal_Species] + 0.333333 Phosphate [internal_Species] | several | - | - | -
Exchange for acglu_c_ecoli1 from single species ecoli1 to exchange compartment | N-Acetyl-L-glutamate [internal_Species] + EXCHG_ecoli1_acglu_c_to_acglu_PSEUDOMET_REV [exchg] => Exchange compartment metabolite acglu [exchange] + EXCHG_ecoli1_acglu_c_to_acglu_PSEUDOMET_FWD [exchg] | several | - | - | - Closed in the default model.
acglu_c_to_acglu_PSEUDOREAC2_FWD_ecoli1 | EXCHG_ecoli1_acglu_c_to_acglu_PSEUDOMET_FWD [exchg] + 0.333333 H2O [internal_Species] + 0.333333 ATP [internal_Species] => 0.333333 ADP [internal_Species] + 0.333333 H+ [internal_Species] + 0.333333 Phosphate [internal_Species] | several | - | - | -
Exchange for fum_c_ecoli1 from single species ecoli1 to exchange compartment | Fumarate [internal_Species] + EXCHG_ecoli1_fum_c_to_fum_PSEUDOMET_REV [exchg] => Exchange compartment metabolite fum [exchange] + EXCHG_ecoli1_fum_c_to_fum_PSEUDOMET_FWD [exchg] | several | - | - | - Closed in the default model.
fum_c_to_fum_PSEUDOREAC2_FWD_ecoli1 | EXCHG_ecoli1_fum_c_to_fum_PSEUDOMET_FWD [exchg] + 0.333333 H2O [internal_Species] + 0.333333 ATP [internal_Species] => 0.333333 ADP [internal_Species] + 0.333333 H+ [internal_Species] + 0.333333 Phosphate [internal_Species] | several | - | - | -
Exchange for gmeACP_c_ecoli1 from single species ecoli1 to exchange compartment | Glutaryl-[acyl-carrierprotein]methylester [internal_Species] + EXCHG_ecoli1_gmeACP_c_to_gmeACP_PSEUDOMET_REV [exchg] => Exchange compartment metabolite gmeACP [exchange] + EXCHG_ecoli1_gmeACP_c_to_gmeACP_PSEUDOMET_FWD [exchg] | several | - | - | - Closed in the default model.
gmeACP_c_to_gmeACP_PSEUDOREAC2_FWD_ecoli1 | EXCHG_ecoli1_gmeACP_c_to_gmeACP_PSEUDOMET_FWD [exchg] + 0.333333 H2O [internal_Species] + 0.333333 ATP [internal_Species] => 0.333333 ADP [internal_Species] + 0.333333 H+ [internal_Species] + 0.333333 Phosphate [internal_Species] | several | - | - | -
Exchange for lipidAds_c_ecoli1 from single species ecoli1 to exchange compartment | LipidADisaccharide [internal_Species] + EXCHG_ecoli1_lipidAds_c_to_lipidAds_PSEUDOMET_REV [exchg] => Exchange compartment metabolite lipidAds [exchange] + EXCHG_ecoli1_lipidAds_c_to_lipidAds_PSEUDOMET_FWD [exchg] | several | - | - | - Closed in the default model.
lipidAds_c_to_lipidAds_PSEUDOREAC2_FWD_ecoli1 | EXCHG_ecoli1_lipidAds_c_to_lipidAds_PSEUDOMET_FWD [exchg] + 0.333333 H2O [internal_Species] + 0.333333 ATP [internal_Species] => 0.333333 ADP [internal_Species] + 0.333333 H+ [internal_Species] + 0.333333 Phosphate [internal_Species] | several | - | - | -
Exchange for mobd_p_ecoli1 from single species ecoli1 to exchange compartment | Molybdate [internal_Species] <=> Exchange compartment metabolite mobd [exchange] | several | - | - | -
Exchange for mobd_p_ecoli2 from single species ecoli2 to exchange compartment | Molybdate [internal_Species] <=> Exchange compartment metabolite mobd [exchange] | several | - | - | -
Exchange for flxso_c_ecoli1 from single species ecoli1 to exchange compartment | flavodoxinsemioxidized [internal_Species] + EXCHG_ecoli1_flxso_c_to_flxso_PSEUDOMET_REV [exchg] => Exchange compartment metabolite flxso [exchange] + EXCHG_ecoli1_flxso_c_to_flxso_PSEUDOMET_FWD [exchg] | several | - | - | - Closed in the default model.
flxso_c_to_flxso_PSEUDOREAC2_FWD_ecoli1 | EXCHG_ecoli1_flxso_c_to_flxso_PSEUDOMET_FWD [exchg] + 0.333333 H2O [internal_Species] + 0.333333 ATP [internal_Species] => 0.333333 ADP [internal_Species] + 0.333333 H+ [internal_Species] + 0.333333 Phosphate [internal_Species] | several | - | - | -
Exchange for val__L_c_ecoli1 from single species ecoli1 to exchange compartment | L-Valine [internal_Species] + EXCHG_ecoli1_val__L_c_to_val__L_PSEUDOMET_REV [exchg] => Exchange compartment metabolite val__L [exchange] + EXCHG_ecoli1_val__L_c_to_val__L_PSEUDOMET_FWD [exchg] | several | - | - | - Closed in the default model.
val__L_c_to_val__L_PSEUDOREAC2_FWD_ecoli1 | EXCHG_ecoli1_val__L_c_to_val__L_PSEUDOMET_FWD [exchg] + 0.333333 H2O [internal_Species] + 0.333333 ATP [internal_Species] => 0.333333 ADP [internal_Species] + 0.333333 H+ [internal_Species] + 0.333333 Phosphate [internal_Species] | several | - | - | -
Exchange for acg5p_c_ecoli1 from single species ecoli1 to exchange compartment | N-Acetyl-L-glutamyl5-phosphate [internal_Species] + EXCHG_ecoli1_acg5p_c_to_acg5p_PSEUDOMET_REV [exchg] => Exchange compartment metabolite acg5p [exchange] + EXCHG_ecoli1_acg5p_c_to_acg5p_PSEUDOMET_FWD [exchg] | several | - | - | - Closed in the default model.
acg5p_c_to_acg5p_PSEUDOREAC2_FWD_ecoli1 | EXCHG_ecoli1_acg5p_c_to_acg5p_PSEUDOMET_FWD [exchg] + 0.333333 H2O [internal_Species] + 0.333333 ATP [internal_Species] => 0.333333 ADP [internal_Species] + 0.333333 H+ [internal_Species] + 0.333333 Phosphate [internal_Species] | several | - | - | -
Exchange for pphn_c_ecoli1 from single species ecoli1 to exchange compartment | Prephenate [internal_Species] + EXCHG_ecoli1_pphn_c_to_pphn_PSEUDOMET_REV [exchg] => Exchange compartment metabolite pphn [exchange] + EXCHG_ecoli1_pphn_c_to_pphn_PSEUDOMET_FWD [exchg] | several | - | - | - Closed in the default model.
pphn_c_to_pphn_PSEUDOREAC2_FWD_ecoli1 | EXCHG_ecoli1_pphn_c_to_pphn_PSEUDOMET_FWD [exchg] + 0.333333 H2O [internal_Species] + 0.333333 ATP [internal_Species] => 0.333333 ADP [internal_Species] + 0.333333 H+ [internal_Species] + 0.333333 Phosphate [internal_Species] | several | - | - | -
Exchange for pa161_c_ecoli1 from single species ecoli1 to exchange compartment | 1,2-dihexadec-9-enoyl-sn-glycerol3-phosphate [internal_Species] + EXCHG_ecoli1_pa161_c_to_pa161_PSEUDOMET_REV [exchg] => Exchange compartment metabolite pa161 [exchange] + EXCHG_ecoli1_pa161_c_to_pa161_PSEUDOMET_FWD [exchg] | several | - | - | - Closed in the default model.
pa161_c_to_pa161_PSEUDOREAC2_FWD_ecoli1 | EXCHG_ecoli1_pa161_c_to_pa161_PSEUDOMET_FWD [exchg] + 0.333333 H2O [internal_Species] + 0.333333 ATP [internal_Species] => 0.333333 ADP [internal_Species] + 0.333333 H+ [internal_Species] + 0.333333 Phosphate [internal_Species] | several | - | - | -
Exchange for 3mop_c_ecoli1 from single species ecoli1 to exchange compartment | (S)-3-Methyl-2-oxopentanoate [internal_Species] + EXCHG_ecoli1_3mop_c_to_3mop_PSEUDOMET_REV [exchg] => Exchange compartment metabolite 3mop [exchange] + EXCHG_ecoli1_3mop_c_to_3mop_PSEUDOMET_FWD [exchg] | several | - | - | - Closed in the default model.
3mop_c_to_3mop_PSEUDOREAC2_FWD_ecoli1 | EXCHG_ecoli1_3mop_c_to_3mop_PSEUDOMET_FWD [exchg] + 0.333333 H2O [internal_Species] + 0.333333 ATP [internal_Species] => 0.333333 ADP [internal_Species] + 0.333333 H+ [internal_Species] + 0.333333 Phosphate [internal_Species] | several | - | - | -
Exchange for cdpdhdecg_c_ecoli1 from single species ecoli1 to exchange compartment | CDP-1,2-dihexadecanoylglycerol [internal_Species] + EXCHG_ecoli1_cdpdhdecg_c_to_cdpdhdecg_PSEUDOMET_REV [exchg] => Exchange compartment metabolite cdpdhdecg [exchange] + EXCHG_ecoli1_cdpdhdecg_c_to_cdpdhdecg_PSEUDOMET_FWD [exchg] | several | - | - | - Closed in the default model.
cdpdhdecg_c_to_cdpdhdecg_PSEUDOREAC2_FWD_ecoli1 | EXCHG_ecoli1_cdpdhdecg_c_to_cdpdhdecg_PSEUDOMET_FWD [exchg] + 0.333333 H2O [internal_Species] + 0.333333 ATP [internal_Species] => 0.333333 ADP [internal_Species] + 0.333333 H+ [internal_Species] + 0.333333 Phosphate [internal_Species] | several | - | - | -
Exchange for paps_c_ecoli1 from single species ecoli1 to exchange compartment | 3#-Phosphoadenylylsulfate [internal_Species] + EXCHG_ecoli1_paps_c_to_paps_PSEUDOMET_REV [exchg] => Exchange compartment metabolite paps [exchange] + EXCHG_ecoli1_paps_c_to_paps_PSEUDOMET_FWD [exchg] | several | - | - | - Closed in the default model.
paps_c_to_paps_PSEUDOREAC2_FWD_ecoli1 | EXCHG_ecoli1_paps_c_to_paps_PSEUDOMET_FWD [exchg] + 0.333333 H2O [internal_Species] + 0.333333 ATP [internal_Species] => 0.333333 ADP [internal_Species] + 0.333333 H+ [internal_Species] + 0.333333 Phosphate [internal_Species] | several | - | - | -
Exchange for 3oocoa_c_ecoli1 from single species ecoli1 to exchange compartment | 3-Oxooctanoyl-CoA [internal_Species] + EXCHG_ecoli1_3oocoa_c_to_3oocoa_PSEUDOMET_REV [exchg] => Exchange compartment metabolite 3oocoa [exchange] + EXCHG_ecoli1_3oocoa_c_to_3oocoa_PSEUDOMET_FWD [exchg] | several | - | - | - Closed in the default model.
3oocoa_c_to_3oocoa_PSEUDOREAC2_FWD_ecoli1 | EXCHG_ecoli1_3oocoa_c_to_3oocoa_PSEUDOMET_FWD [exchg] + 0.333333 H2O [internal_Species] + 0.333333 ATP [internal_Species] => 0.333333 ADP [internal_Species] + 0.333333 H+ [internal_Species] + 0.333333 Phosphate [internal_Species] | several | - | - | -
Exchange for 4pasp_c_ecoli1 from single species ecoli1 to exchange compartment | 4-Phospho-L-aspartate [internal_Species] + EXCHG_ecoli1_4pasp_c_to_4pasp_PSEUDOMET_REV [exchg] => Exchange compartment metabolite 4pasp [exchange] + EXCHG_ecoli1_4pasp_c_to_4pasp_PSEUDOMET_FWD [exchg] | several | - | - | - Closed in the default model.
4pasp_c_to_4pasp_PSEUDOREAC2_FWD_ecoli1 | EXCHG_ecoli1_4pasp_c_to_4pasp_PSEUDOMET_FWD [exchg] + 0.333333 H2O [internal_Species] + 0.333333 ATP [internal_Species] => 0.333333 ADP [internal_Species] + 0.333333 H+ [internal_Species] + 0.333333 Phosphate [internal_Species] | several | - | - | -
Exchange for histd_c_ecoli1 from single species ecoli1 to exchange compartment | L-Histidinol [internal_Species] + EXCHG_ecoli1_histd_c_to_histd_PSEUDOMET_REV [exchg] => Exchange compartment metabolite histd [exchange] + EXCHG_ecoli1_histd_c_to_histd_PSEUDOMET_FWD [exchg] | several | - | - | - Closed in the default model.
histd_c_to_histd_PSEUDOREAC2_FWD_ecoli1 | EXCHG_ecoli1_histd_c_to_histd_PSEUDOMET_FWD [exchg] + 0.333333 H2O [internal_Species] + 0.333333 ATP [internal_Species] => 0.333333 ADP [internal_Species] + 0.333333 H+ [internal_Species] + 0.333333 Phosphate [internal_Species] | several | - | - | -
Exchange for ipdp_c_ecoli1 from single species ecoli1 to exchange compartment | Isopentenyldiphosphate [internal_Species] + EXCHG_ecoli1_ipdp_c_to_ipdp_PSEUDOMET_REV [exchg] => Exchange compartment metabolite ipdp [exchange] + EXCHG_ecoli1_ipdp_c_to_ipdp_PSEUDOMET_FWD [exchg] | several | - | - | - Closed in the default model.
ipdp_c_to_ipdp_PSEUDOREAC2_FWD_ecoli1 | EXCHG_ecoli1_ipdp_c_to_ipdp_PSEUDOMET_FWD [exchg] + 0.333333 H2O [internal_Species] + 0.333333 ATP [internal_Species] => 0.333333 ADP [internal_Species] + 0.333333 H+ [internal_Species] + 0.333333 Phosphate [internal_Species] | several | - | - | -
Exchange for prlp_c_ecoli1 from single species ecoli1 to exchange compartment | 5-[(5-phospho-1-deoxyribulos-1-ylamino)methylideneamino]-1-(5-phosphoribosyl)imidazole-4-carboxamide [internal_Species] + EXCHG_ecoli1_prlp_c_to_prlp_PSEUDOMET_REV [exchg] => Exchange compartment metabolite prlp [exchange] + EXCHG_ecoli1_prlp_c_to_prlp_PSEUDOMET_FWD [exchg] | several | - | - | - Closed in the default model.
prlp_c_to_prlp_PSEUDOREAC2_FWD_ecoli1 | EXCHG_ecoli1_prlp_c_to_prlp_PSEUDOMET_FWD [exchg] + 0.333333 H2O [internal_Species] + 0.333333 ATP [internal_Species] => 0.333333 ADP [internal_Species] + 0.333333 H+ [internal_Species] + 0.333333 Phosphate [internal_Species] | several | - | - | -
Exchange for met__L_c_ecoli1 from single species ecoli1 to exchange compartment | L-Methionine [internal_Species] + EXCHG_ecoli1_met__L_c_to_met__L_PSEUDOMET_REV [exchg] => Exchange compartment metabolite met__L [exchange] + EXCHG_ecoli1_met__L_c_to_met__L_PSEUDOMET_FWD [exchg] | several | - | - | - Closed in the default model.
met__L_c_to_met__L_PSEUDOREAC2_FWD_ecoli1 | EXCHG_ecoli1_met__L_c_to_met__L_PSEUDOMET_FWD [exchg] + 0.333333 H2O [internal_Species] + 0.333333 ATP [internal_Species] => 0.333333 ADP [internal_Species] + 0.333333 H+ [internal_Species] + 0.333333 Phosphate [internal_Species] | several | - | - | -
Exchange for 3oddcoa_c_ecoli1 from single species ecoli1 to exchange compartment | 3-Oxododecanoyl-CoA [internal_Species] + EXCHG_ecoli1_3oddcoa_c_to_3oddcoa_PSEUDOMET_REV [exchg] => Exchange compartment metabolite 3oddcoa [exchange] + EXCHG_ecoli1_3oddcoa_c_to_3oddcoa_PSEUDOMET_FWD [exchg] | several | - | - | - Closed in the default model.
3oddcoa_c_to_3oddcoa_PSEUDOREAC2_FWD_ecoli1 | EXCHG_ecoli1_3oddcoa_c_to_3oddcoa_PSEUDOMET_FWD [exchg] + 0.333333 H2O [internal_Species] + 0.333333 ATP [internal_Species] => 0.333333 ADP [internal_Species] + 0.333333 H+ [internal_Species] + 0.333333 Phosphate [internal_Species] | several | - | - | -
Exchange for acorn_c_ecoli1 from single species ecoli1 to exchange compartment | N2-Acetyl-L-ornithine [internal_Species] + EXCHG_ecoli1_acorn_c_to_acorn_PSEUDOMET_REV [exchg] => Exchange compartment metabolite acorn [exchange] + EXCHG_ecoli1_acorn_c_to_acorn_PSEUDOMET_FWD [exchg] | several | - | - | - Closed in the default model.
acorn_c_to_acorn_PSEUDOREAC2_FWD_ecoli1 | EXCHG_ecoli1_acorn_c_to_acorn_PSEUDOMET_FWD [exchg] + 0.333333 H2O [internal_Species] + 0.333333 ATP [internal_Species] => 0.333333 ADP [internal_Species] + 0.333333 H+ [internal_Species] + 0.333333 Phosphate [internal_Species] | several | - | - | -
Exchange for atp_c_ecoli1 from single species ecoli1 to exchange compartment | ATP [internal_Species] + EXCHG_ecoli1_atp_c_to_atp_PSEUDOMET_REV [exchg] => Exchange compartment metabolite atp [exchange] + EXCHG_ecoli1_atp_c_to_atp_PSEUDOMET_FWD [exchg] | several | - | - | - Closed in the default model.
atp_c_to_atp_PSEUDOREAC2_FWD_ecoli1 | EXCHG_ecoli1_atp_c_to_atp_PSEUDOMET_FWD [exchg] + 0.333333 H2O [internal_Species] + 0.333333 ATP [internal_Species] => 0.333333 ADP [internal_Species] + 0.333333 H+ [internal_Species] + 0.333333 Phosphate [internal_Species] | several | - | - | -
Exchange for u3hga_c_ecoli1 from single species ecoli1 to exchange compartment | UDP-3-O-(3-hydroxytetradecanoyl)-D-glucosamine [internal_Species] + EXCHG_ecoli1_u3hga_c_to_u3hga_PSEUDOMET_REV [exchg] => Exchange compartment metabolite u3hga [exchange] + EXCHG_ecoli1_u3hga_c_to_u3hga_PSEUDOMET_FWD [exchg] | several | - | - | - Closed in the default model.
u3hga_c_to_u3hga_PSEUDOREAC2_FWD_ecoli1 | EXCHG_ecoli1_u3hga_c_to_u3hga_PSEUDOMET_FWD [exchg] + 0.333333 H2O [internal_Species] + 0.333333 ATP [internal_Species] => 0.333333 ADP [internal_Species] + 0.333333 H+ [internal_Species] + 0.333333 Phosphate [internal_Species] | several | - | - | -
Exchange for pimACP_c_ecoli1 from single species ecoli1 to exchange compartment | Pimeloyl-[acyl-carrierprotein] [internal_Species] + EXCHG_ecoli1_pimACP_c_to_pimACP_PSEUDOMET_REV [exchg] => Exchange compartment metabolite pimACP [exchange] + EXCHG_ecoli1_pimACP_c_to_pimACP_PSEUDOMET_FWD [exchg] | several | - | - | - Closed in the default model.
pimACP_c_to_pimACP_PSEUDOREAC2_FWD_ecoli1 | EXCHG_ecoli1_pimACP_c_to_pimACP_PSEUDOMET_FWD [exchg] + 0.333333 H2O [internal_Species] + 0.333333 ATP [internal_Species] => 0.333333 ADP [internal_Species] + 0.333333 H+ [internal_Species] + 0.333333 Phosphate [internal_Species] | several | - | - | -
Exchange for ugmd_c_ecoli1 from single species ecoli1 to exchange compartment | UDP-N-acetylmuramoyl-L-alanyl-D-gamma-glutamyl-meso-2,6-diaminopimelate [internal_Species] + EXCHG_ecoli1_ugmd_c_to_ugmd_PSEUDOMET_REV [exchg] => Exchange compartment metabolite ugmd [exchange] + EXCHG_ecoli1_ugmd_c_to_ugmd_PSEUDOMET_FWD [exchg] | several | - | - | - Closed in the default model.
ugmd_c_to_ugmd_PSEUDOREAC2_FWD_ecoli1 | EXCHG_ecoli1_ugmd_c_to_ugmd_PSEUDOMET_FWD [exchg] + 0.333333 H2O [internal_Species] + 0.333333 ATP [internal_Species] => 0.333333 ADP [internal_Species] + 0.333333 H+ [internal_Species] + 0.333333 Phosphate [internal_Species] | several | - | - | -
Exchange for u23ga_c_ecoli1 from single species ecoli1 to exchange compartment | UDP-2,3-bis(3-hydroxytetradecanoyl)glucosamine [internal_Species] + EXCHG_ecoli1_u23ga_c_to_u23ga_PSEUDOMET_REV [exchg] => Exchange compartment metabolite u23ga [exchange] + EXCHG_ecoli1_u23ga_c_to_u23ga_PSEUDOMET_FWD [exchg] | several | - | - | - Closed in the default model.
u23ga_c_to_u23ga_PSEUDOREAC2_FWD_ecoli1 | EXCHG_ecoli1_u23ga_c_to_u23ga_PSEUDOMET_FWD [exchg] + 0.333333 H2O [internal_Species] + 0.333333 ATP [internal_Species] => 0.333333 ADP [internal_Species] + 0.333333 H+ [internal_Species] + 0.333333 Phosphate [internal_Species] | several | - | - | -
Exchange for cpppg3_c_ecoli1 from single species ecoli1 to exchange compartment | CoproporphyrinogenIII [internal_Species] + EXCHG_ecoli1_cpppg3_c_to_cpppg3_PSEUDOMET_REV [exchg] => Exchange compartment metabolite cpppg3 [exchange] + EXCHG_ecoli1_cpppg3_c_to_cpppg3_PSEUDOMET_FWD [exchg] | several | - | - | - Closed in the default model.
cpppg3_c_to_cpppg3_PSEUDOREAC2_FWD_ecoli1 | EXCHG_ecoli1_cpppg3_c_to_cpppg3_PSEUDOMET_FWD [exchg] + 0.333333 H2O [internal_Species] + 0.333333 ATP [internal_Species] => 0.333333 ADP [internal_Species] + 0.333333 H+ [internal_Species] + 0.333333 Phosphate [internal_Species] | several | - | - | -
Exchange for cobalt2_p_ecoli1 from single species ecoli1 to exchange compartment | Co2+ [internal_Species] <=> Exchange compartment metabolite cobalt2 [exchange] | several | - | - | -
Exchange for cobalt2_p_ecoli2 from single species ecoli2 to exchange compartment | Co2+ [internal_Species] <=> Exchange compartment metabolite cobalt2 [exchange] | several | - | - | -
Exchange for 5apru_c_ecoli1 from single species ecoli1 to exchange compartment | 5-Amino-6-(5#-phosphoribosylamino)uracil [internal_Species] + EXCHG_ecoli1_5apru_c_to_5apru_PSEUDOMET_REV [exchg] => Exchange compartment metabolite 5apru [exchange] + EXCHG_ecoli1_5apru_c_to_5apru_PSEUDOMET_FWD [exchg] | several | - | - | - Closed in the default model.
5apru_c_to_5apru_PSEUDOREAC2_FWD_ecoli1 | EXCHG_ecoli1_5apru_c_to_5apru_PSEUDOMET_FWD [exchg] + 0.333333 H2O [internal_Species] + 0.333333 ATP [internal_Species] => 0.333333 ADP [internal_Species] + 0.333333 H+ [internal_Species] + 0.333333 Phosphate [internal_Species] | several | - | - | -
Exchange for gln__L_c_ecoli1 from single species ecoli1 to exchange compartment | L-Glutamine [internal_Species] + EXCHG_ecoli1_gln__L_c_to_gln__L_PSEUDOMET_REV [exchg] => Exchange compartment metabolite gln__L [exchange] + EXCHG_ecoli1_gln__L_c_to_gln__L_PSEUDOMET_FWD [exchg] | several | - | - | - Closed in the default model.
gln__L_c_to_gln__L_PSEUDOREAC2_FWD_ecoli1 | EXCHG_ecoli1_gln__L_c_to_gln__L_PSEUDOMET_FWD [exchg] + 0.333333 H2O [internal_Species] + 0.333333 ATP [internal_Species] => 0.333333 ADP [internal_Species] + 0.333333 H+ [internal_Species] + 0.333333 Phosphate [internal_Species] | several | - | - | -
Exchange for 2dhp_c_ecoli1 from single species ecoli1 to exchange compartment | 2-Dehydropantoate [internal_Species] + EXCHG_ecoli1_2dhp_c_to_2dhp_PSEUDOMET_REV [exchg] => Exchange compartment metabolite 2dhp [exchange] + EXCHG_ecoli1_2dhp_c_to_2dhp_PSEUDOMET_FWD [exchg] | several | - | - | - Closed in the default model.
2dhp_c_to_2dhp_PSEUDOREAC2_FWD_ecoli1 | EXCHG_ecoli1_2dhp_c_to_2dhp_PSEUDOMET_FWD [exchg] + 0.333333 H2O [internal_Species] + 0.333333 ATP [internal_Species] => 0.333333 ADP [internal_Species] + 0.333333 H+ [internal_Species] + 0.333333 Phosphate [internal_Species] | several | - | - | -
Exchange for 2fe1s_c_ecoli1 from single species ecoli1 to exchange compartment | [2Fe-1S]desulfuratediron-sulfurcluster [internal_Species] + EXCHG_ecoli1_2fe1s_c_to_2fe1s_PSEUDOMET_REV [exchg] => Exchange compartment metabolite 2fe1s [exchange] + EXCHG_ecoli1_2fe1s_c_to_2fe1s_PSEUDOMET_FWD [exchg] | several | - | - | - Closed in the default model.
2fe1s_c_to_2fe1s_PSEUDOREAC2_FWD_ecoli1 | EXCHG_ecoli1_2fe1s_c_to_2fe1s_PSEUDOMET_FWD [exchg] + 0.333333 H2O [internal_Species] + 0.333333 ATP [internal_Species] => 0.333333 ADP [internal_Species] + 0.333333 H+ [internal_Species] + 0.333333 Phosphate [internal_Species] | several | - | - | -
Exchange for 3otdcoa_c_ecoli1 from single species ecoli1 to exchange compartment | 3-Oxotetradecanoyl-CoA [internal_Species] + EXCHG_ecoli1_3otdcoa_c_to_3otdcoa_PSEUDOMET_REV [exchg] => Exchange compartment metabolite 3otdcoa [exchange] + EXCHG_ecoli1_3otdcoa_c_to_3otdcoa_PSEUDOMET_FWD [exchg] | several | - | - | - Closed in the default model.
3otdcoa_c_to_3otdcoa_PSEUDOREAC2_FWD_ecoli1 | EXCHG_ecoli1_3otdcoa_c_to_3otdcoa_PSEUDOMET_FWD [exchg] + 0.333333 H2O [internal_Species] + 0.333333 ATP [internal_Species] => 0.333333 ADP [internal_Species] + 0.333333 H+ [internal_Species] + 0.333333 Phosphate [internal_Species] | several | - | - | -
Exchange for 26dap__LL_c_ecoli1 from single species ecoli1 to exchange compartment | LL-2,6-Diaminoheptanedioate [internal_Species] + EXCHG_ecoli1_26dap__LL_c_to_26dap__LL_PSEUDOMET_REV [exchg] => Exchange compartment metabolite 26dap__LL [exchange] + EXCHG_ecoli1_26dap__LL_c_to_26dap__LL_PSEUDOMET_FWD [exchg] | several | - | - | - Closed in the default model.
26dap__LL_c_to_26dap__LL_PSEUDOREAC2_FWD_ecoli1 | EXCHG_ecoli1_26dap__LL_c_to_26dap__LL_PSEUDOMET_FWD [exchg] + 0.333333 H2O [internal_Species] + 0.333333 ATP [internal_Species] => 0.333333 ADP [internal_Species] + 0.333333 H+ [internal_Species] + 0.333333 Phosphate [internal_Species] | several | - | - | -
Exchange for dtmp_c_ecoli1 from single species ecoli1 to exchange compartment | dTMP [internal_Species] + EXCHG_ecoli1_dtmp_c_to_dtmp_PSEUDOMET_REV [exchg] => Exchange compartment metabolite dtmp [exchange] + EXCHG_ecoli1_dtmp_c_to_dtmp_PSEUDOMET_FWD [exchg] | several | - | - | - Closed in the default model.
dtmp_c_to_dtmp_PSEUDOREAC2_FWD_ecoli1 | EXCHG_ecoli1_dtmp_c_to_dtmp_PSEUDOMET_FWD [exchg] + 0.333333 H2O [internal_Species] + 0.333333 ATP [internal_Species] => 0.333333 ADP [internal_Species] + 0.333333 H+ [internal_Species] + 0.333333 Phosphate [internal_Species] | several | - | - | -
Exchange for dgtp_c_ecoli1 from single species ecoli1 to exchange compartment | dGTP [internal_Species] + EXCHG_ecoli1_dgtp_c_to_dgtp_PSEUDOMET_REV [exchg] => Exchange compartment metabolite dgtp [exchange] + EXCHG_ecoli1_dgtp_c_to_dgtp_PSEUDOMET_FWD [exchg] | several | - | - | - Closed in the default model.
dgtp_c_to_dgtp_PSEUDOREAC2_FWD_ecoli1 | EXCHG_ecoli1_dgtp_c_to_dgtp_PSEUDOMET_FWD [exchg] + 0.333333 H2O [internal_Species] + 0.333333 ATP [internal_Species] => 0.333333 ADP [internal_Species] + 0.333333 H+ [internal_Species] + 0.333333 Phosphate [internal_Species] | several | - | - | -
Exchange for ump_c_ecoli1 from single species ecoli1 to exchange compartment | UMP [internal_Species] + EXCHG_ecoli1_ump_c_to_ump_PSEUDOMET_REV [exchg] => Exchange compartment metabolite ump [exchange] + EXCHG_ecoli1_ump_c_to_ump_PSEUDOMET_FWD [exchg] | several | - | - | - Closed in the default model.
ump_c_to_ump_PSEUDOREAC2_FWD_ecoli1 | EXCHG_ecoli1_ump_c_to_ump_PSEUDOMET_FWD [exchg] + 0.333333 H2O [internal_Species] + 0.333333 ATP [internal_Species] => 0.333333 ADP [internal_Species] + 0.333333 H+ [internal_Species] + 0.333333 Phosphate [internal_Species] | several | - | - | -
Exchange for thf_c_ecoli1 from single species ecoli1 to exchange compartment | 5,6,7,8-Tetrahydrofolate [internal_Species] + EXCHG_ecoli1_thf_c_to_thf_PSEUDOMET_REV [exchg] => Exchange compartment metabolite thf [exchange] + EXCHG_ecoli1_thf_c_to_thf_PSEUDOMET_FWD [exchg] | several | - | - | - Closed in the default model.
thf_c_to_thf_PSEUDOREAC2_FWD_ecoli1 | EXCHG_ecoli1_thf_c_to_thf_PSEUDOMET_FWD [exchg] + 0.333333 H2O [internal_Species] + 0.333333 ATP [internal_Species] => 0.333333 ADP [internal_Species] + 0.333333 H+ [internal_Species] + 0.333333 Phosphate [internal_Species] | several | - | - | -
Exchange for adn_c_ecoli1 from single species ecoli1 to exchange compartment | Adenosine [internal_Species] + EXCHG_ecoli1_adn_c_to_adn_PSEUDOMET_REV [exchg] => Exchange compartment metabolite adn [exchange] + EXCHG_ecoli1_adn_c_to_adn_PSEUDOMET_FWD [exchg] | several | - | - | - Closed in the default model.
adn_c_to_adn_PSEUDOREAC2_FWD_ecoli1 | EXCHG_ecoli1_adn_c_to_adn_PSEUDOMET_FWD [exchg] + 0.333333 H2O [internal_Species] + 0.333333 ATP [internal_Species] => 0.333333 ADP [internal_Species] + 0.333333 H+ [internal_Species] + 0.333333 Phosphate [internal_Species] | several | - | - | -
Exchange for epmeACP_c_ecoli1 from single species ecoli1 to exchange compartment | Enoylpimeloyl-[acyl-carrierprotein]methylester [internal_Species] + EXCHG_ecoli1_epmeACP_c_to_epmeACP_PSEUDOMET_REV [exchg] => Exchange compartment metabolite epmeACP [exchange] + EXCHG_ecoli1_epmeACP_c_to_epmeACP_PSEUDOMET_FWD [exchg] | several | - | - | - Closed in the default model.
epmeACP_c_to_epmeACP_PSEUDOREAC2_FWD_ecoli1 | EXCHG_ecoli1_epmeACP_c_to_epmeACP_PSEUDOMET_FWD [exchg] + 0.333333 H2O [internal_Species] + 0.333333 ATP [internal_Species] => 0.333333 ADP [internal_Species] + 0.333333 H+ [internal_Species] + 0.333333 Phosphate [internal_Species] | several | - | - | -
Exchange for hdcea_c_ecoli1 from single species ecoli1 to exchange compartment | Hexadecenoate(n-C16:1) [internal_Species] + EXCHG_ecoli1_hdcea_c_to_hdcea_PSEUDOMET_REV [exchg] => Exchange compartment metabolite hdcea [exchange] + EXCHG_ecoli1_hdcea_c_to_hdcea_PSEUDOMET_FWD [exchg] | several | - | - | - Closed in the default model.
hdcea_c_to_hdcea_PSEUDOREAC2_FWD_ecoli1 | EXCHG_ecoli1_hdcea_c_to_hdcea_PSEUDOMET_FWD [exchg] + 0.333333 H2O [internal_Species] + 0.333333 ATP [internal_Species] => 0.333333 ADP [internal_Species] + 0.333333 H+ [internal_Species] + 0.333333 Phosphate [internal_Species] | several | - | - | -
Exchange for 2dda7p_c_ecoli1 from single species ecoli1 to exchange compartment | 2-Dehydro-3-deoxy-D-arabino-heptonate7-phosphate [internal_Species] + EXCHG_ecoli1_2dda7p_c_to_2dda7p_PSEUDOMET_REV [exchg] => Exchange compartment metabolite 2dda7p [exchange] + EXCHG_ecoli1_2dda7p_c_to_2dda7p_PSEUDOMET_FWD [exchg] | several | - | - | - Closed in the default model.
2dda7p_c_to_2dda7p_PSEUDOREAC2_FWD_ecoli1 | EXCHG_ecoli1_2dda7p_c_to_2dda7p_PSEUDOMET_FWD [exchg] + 0.333333 H2O [internal_Species] + 0.333333 ATP [internal_Species] => 0.333333 ADP [internal_Species] + 0.333333 H+ [internal_Species] + 0.333333 Phosphate [internal_Species] | several | - | - | -
Exchange for ura_c_ecoli1 from single species ecoli1 to exchange compartment | Uracil [internal_Species] + EXCHG_ecoli1_ura_c_to_ura_PSEUDOMET_REV [exchg] => Exchange compartment metabolite ura [exchange] + EXCHG_ecoli1_ura_c_to_ura_PSEUDOMET_FWD [exchg] | several | - | - | - Closed in the default model.
ura_c_to_ura_PSEUDOREAC2_FWD_ecoli1 | EXCHG_ecoli1_ura_c_to_ura_PSEUDOMET_FWD [exchg] + 0.333333 H2O [internal_Species] + 0.333333 ATP [internal_Species] => 0.333333 ADP [internal_Species] + 0.333333 H+ [internal_Species] + 0.333333 Phosphate [internal_Species] | several | - | - | -
Exchange for his__L_c_ecoli1 from single species ecoli1 to exchange compartment | L-Histidine [internal_Species] + EXCHG_ecoli1_his__L_c_to_his__L_PSEUDOMET_REV [exchg] => Exchange compartment metabolite his__L [exchange] + EXCHG_ecoli1_his__L_c_to_his__L_PSEUDOMET_FWD [exchg] | several | - | - | - Closed in the default model.
his__L_c_to_his__L_PSEUDOREAC2_FWD_ecoli1 | EXCHG_ecoli1_his__L_c_to_his__L_PSEUDOMET_FWD [exchg] + 0.333333 H2O [internal_Species] + 0.333333 ATP [internal_Species] => 0.333333 ADP [internal_Species] + 0.333333 H+ [internal_Species] + 0.333333 Phosphate [internal_Species] | several | - | - | -
Exchange for cmp_c_ecoli1 from single species ecoli1 to exchange compartment | CMP [internal_Species] + EXCHG_ecoli1_cmp_c_to_cmp_PSEUDOMET_REV [exchg] => Exchange compartment metabolite cmp [exchange] + EXCHG_ecoli1_cmp_c_to_cmp_PSEUDOMET_FWD [exchg] | several | - | - | - Closed in the default model.
cmp_c_to_cmp_PSEUDOREAC2_FWD_ecoli1 | EXCHG_ecoli1_cmp_c_to_cmp_PSEUDOMET_FWD [exchg] + 0.333333 H2O [internal_Species] + 0.333333 ATP [internal_Species] => 0.333333 ADP [internal_Species] + 0.333333 H+ [internal_Species] + 0.333333 Phosphate [internal_Species] | several | - | - | -
Exchange for ppp9_c_ecoli1 from single species ecoli1 to exchange compartment | Protoporphyrin [internal_Species] + EXCHG_ecoli1_ppp9_c_to_ppp9_PSEUDOMET_REV [exchg] => Exchange compartment metabolite ppp9 [exchange] + EXCHG_ecoli1_ppp9_c_to_ppp9_PSEUDOMET_FWD [exchg] | several | - | - | - Closed in the default model.
ppp9_c_to_ppp9_PSEUDOREAC2_FWD_ecoli1 | EXCHG_ecoli1_ppp9_c_to_ppp9_PSEUDOMET_FWD [exchg] + 0.333333 H2O [internal_Species] + 0.333333 ATP [internal_Species] => 0.333333 ADP [internal_Species] + 0.333333 H+ [internal_Species] + 0.333333 Phosphate [internal_Species] | several | - | - | -
Exchange for mpt_c_ecoli1 from single species ecoli1 to exchange compartment | molybdopterin [internal_Species] + EXCHG_ecoli1_mpt_c_to_mpt_PSEUDOMET_REV [exchg] => Exchange compartment metabolite mpt [exchange] + EXCHG_ecoli1_mpt_c_to_mpt_PSEUDOMET_FWD [exchg] | several | - | - | - Closed in the default model.
mpt_c_to_mpt_PSEUDOREAC2_FWD_ecoli1 | EXCHG_ecoli1_mpt_c_to_mpt_PSEUDOMET_FWD [exchg] + 0.333333 H2O [internal_Species] + 0.333333 ATP [internal_Species] => 0.333333 ADP [internal_Species] + 0.333333 H+ [internal_Species] + 0.333333 Phosphate [internal_Species] | several | - | - | -
Exchange for 5aprbu_c_ecoli1 from single species ecoli1 to exchange compartment | 5-Amino-6-(5#-phosphoribitylamino)uracil [internal_Species] + EXCHG_ecoli1_5aprbu_c_to_5aprbu_PSEUDOMET_REV [exchg] => Exchange compartment metabolite 5aprbu [exchange] + EXCHG_ecoli1_5aprbu_c_to_5aprbu_PSEUDOMET_FWD [exchg] | several | - | - | - Closed in the default model.
5aprbu_c_to_5aprbu_PSEUDOREAC2_FWD_ecoli1 | EXCHG_ecoli1_5aprbu_c_to_5aprbu_PSEUDOMET_FWD [exchg] + 0.333333 H2O [internal_Species] + 0.333333 ATP [internal_Species] => 0.333333 ADP [internal_Species] + 0.333333 H+ [internal_Species] + 0.333333 Phosphate [internal_Species] | several | - | - | -
Exchange for uaccg_c_ecoli1 from single species ecoli1 to exchange compartment | UDP-N-acetyl-3-O-(1-carboxyvinyl)-D-glucosamine [internal_Species] + EXCHG_ecoli1_uaccg_c_to_uaccg_PSEUDOMET_REV [exchg] => Exchange compartment metabolite uaccg [exchange] + EXCHG_ecoli1_uaccg_c_to_uaccg_PSEUDOMET_FWD [exchg] | several | - | - | - Closed in the default model.
uaccg_c_to_uaccg_PSEUDOREAC2_FWD_ecoli1 | EXCHG_ecoli1_uaccg_c_to_uaccg_PSEUDOMET_FWD [exchg] + 0.333333 H2O [internal_Species] + 0.333333 ATP [internal_Species] => 0.333333 ADP [internal_Species] + 0.333333 H+ [internal_Species] + 0.333333 Phosphate [internal_Species] | several | - | - | -
Exchange for nh4_p_ecoli1 from single species ecoli1 to exchange compartment | Ammonium [internal_Species] <=> Exchange compartment metabolite nh4 [exchange] | several | - | - | -
Exchange for nh4_p_ecoli2 from single species ecoli2 to exchange compartment | Ammonium [internal_Species] <=> Exchange compartment metabolite nh4 [exchange] | several | - | - | -
Exchange for etoh_p_ecoli1 from single species ecoli1 to exchange compartment | Ethanol [internal_Species] <=> Exchange compartment metabolite etoh [exchange] | several | - | - | -
Exchange for etoh_p_ecoli2 from single species ecoli2 to exchange compartment | Ethanol [internal_Species] <=> Exchange compartment metabolite etoh [exchange] | several | - | - | -
Exchange for 2ahbut_c_ecoli1 from single species ecoli1 to exchange compartment | (S)-2-Aceto-2-hydroxybutanoate [internal_Species] + EXCHG_ecoli1_2ahbut_c_to_2ahbut_PSEUDOMET_REV [exchg] => Exchange compartment metabolite 2ahbut [exchange] + EXCHG_ecoli1_2ahbut_c_to_2ahbut_PSEUDOMET_FWD [exchg] | several | - | - | - Closed in the default model.
2ahbut_c_to_2ahbut_PSEUDOREAC2_FWD_ecoli1 | EXCHG_ecoli1_2ahbut_c_to_2ahbut_PSEUDOMET_FWD [exchg] + 0.333333 H2O [internal_Species] + 0.333333 ATP [internal_Species] => 0.333333 ADP [internal_Species] + 0.333333 H+ [internal_Species] + 0.333333 Phosphate [internal_Species] | several | - | - | -
Exchange for murein5px4p_p_ecoli1 from single species ecoli1 to exchange compartment | twodisacharidelinkedmureinunits,pentapeptidecrosslinkedtetrapeptide(A2pm-D-ala)(middleofchain) [internal_Species] + EXCHG_ecoli1_murein5px4p_p_to_murein5px4p_PSEUDOMET_REV [exchg] => Exchange compartment metabolite murein5px4p [exchange] + EXCHG_ecoli1_murein5px4p_p_to_murein5px4p_PSEUDOMET_FWD [exchg] | several | - | - | - Closed in the default model.
murein5px4p_p_to_murein5px4p_PSEUDOREAC2_FWD_ecoli1 | EXCHG_ecoli1_murein5px4p_p_to_murein5px4p_PSEUDOMET_FWD [exchg] + 0.333333 H2O [internal_Species] + 0.333333 ATP [internal_Species] => 0.333333 ADP [internal_Species] + 0.333333 H+ [internal_Species] + 0.333333 Phosphate [internal_Species] | several | - | - | -
Exchange for h2o_p_ecoli1 from single species ecoli1 to exchange compartment | H2O [internal_Species] <=> Exchange compartment metabolite h2o [exchange] | several | - | - | -
Exchange for h2o_p_ecoli2 from single species ecoli2 to exchange compartment | H2O [internal_Species] <=> Exchange compartment metabolite h2o [exchange] | several | - | - | -
Exchange for fad_c_ecoli1 from single species ecoli1 to exchange compartment | Flavinadeninedinucleotideoxidized [internal_Species] + EXCHG_ecoli1_fad_c_to_fad_PSEUDOMET_REV [exchg] => Exchange compartment metabolite fad [exchange] + EXCHG_ecoli1_fad_c_to_fad_PSEUDOMET_FWD [exchg] | several | - | - | - Closed in the default model.
fad_c_to_fad_PSEUDOREAC2_FWD_ecoli1 | EXCHG_ecoli1_fad_c_to_fad_PSEUDOMET_FWD [exchg] + 0.333333 H2O [internal_Species] + 0.333333 ATP [internal_Species] => 0.333333 ADP [internal_Species] + 0.333333 H+ [internal_Species] + 0.333333 Phosphate [internal_Species] | several | - | - | -
Exchange for 2oph_c_ecoli1 from single species ecoli1 to exchange compartment | 2-Octaprenylphenol [internal_Species] + EXCHG_ecoli1_2oph_c_to_2oph_PSEUDOMET_REV [exchg] => Exchange compartment metabolite 2oph [exchange] + EXCHG_ecoli1_2oph_c_to_2oph_PSEUDOMET_FWD [exchg] | several | - | - | - Closed in the default model.
2oph_c_to_2oph_PSEUDOREAC2_FWD_ecoli1 | EXCHG_ecoli1_2oph_c_to_2oph_PSEUDOMET_FWD [exchg] + 0.333333 H2O [internal_Species] + 0.333333 ATP [internal_Species] => 0.333333 ADP [internal_Species] + 0.333333 H+ [internal_Species] + 0.333333 Phosphate [internal_Species] | several | - | - | -
Exchange for alaala_c_ecoli1 from single species ecoli1 to exchange compartment | D-Alanyl-D-alanine [internal_Species] + EXCHG_ecoli1_alaala_c_to_alaala_PSEUDOMET_REV [exchg] => Exchange compartment metabolite alaala [exchange] + EXCHG_ecoli1_alaala_c_to_alaala_PSEUDOMET_FWD [exchg] | several | - | - | - Closed in the default model.
alaala_c_to_alaala_PSEUDOREAC2_FWD_ecoli1 | EXCHG_ecoli1_alaala_c_to_alaala_PSEUDOMET_FWD [exchg] + 0.333333 H2O [internal_Species] + 0.333333 ATP [internal_Species] => 0.333333 ADP [internal_Species] + 0.333333 H+ [internal_Species] + 0.333333 Phosphate [internal_Species] | several | - | - | -
Exchange for pydx5p_c_ecoli1 from single species ecoli1 to exchange compartment | Pyridoxal5#-phosphate [internal_Species] + EXCHG_ecoli1_pydx5p_c_to_pydx5p_PSEUDOMET_REV [exchg] => Exchange compartment metabolite pydx5p [exchange] + EXCHG_ecoli1_pydx5p_c_to_pydx5p_PSEUDOMET_FWD [exchg] | several | - | - | - Closed in the default model.
pydx5p_c_to_pydx5p_PSEUDOREAC2_FWD_ecoli1 | EXCHG_ecoli1_pydx5p_c_to_pydx5p_PSEUDOMET_FWD [exchg] + 0.333333 H2O [internal_Species] + 0.333333 ATP [internal_Species] => 0.333333 ADP [internal_Species] + 0.333333 H+ [internal_Species] + 0.333333 Phosphate [internal_Species] | several | - | - | -
Exchange for opmeACP_c_ecoli1 from single species ecoli1 to exchange compartment | 3-Oxo-pimeloyl-[acyl-carrierprotein]methylester [internal_Species] + EXCHG_ecoli1_opmeACP_c_to_opmeACP_PSEUDOMET_REV [exchg] => Exchange compartment metabolite opmeACP [exchange] + EXCHG_ecoli1_opmeACP_c_to_opmeACP_PSEUDOMET_FWD [exchg] | several | - | - | - Closed in the default model.
opmeACP_c_to_opmeACP_PSEUDOREAC2_FWD_ecoli1 | EXCHG_ecoli1_opmeACP_c_to_opmeACP_PSEUDOMET_FWD [exchg] + 0.333333 H2O [internal_Species] + 0.333333 ATP [internal_Species] => 0.333333 ADP [internal_Species] + 0.333333 H+ [internal_Species] + 0.333333 Phosphate [internal_Species] | several | - | - | -
Exchange for ugmda_c_ecoli1 from single species ecoli1 to exchange compartment | UDP-N-acetylmuramoyl-L-alanyl-D-glutamyl-meso-2,6-diaminopimeloyl-D-alanyl-D-alanine [internal_Species] + EXCHG_ecoli1_ugmda_c_to_ugmda_PSEUDOMET_REV [exchg] => Exchange compartment metabolite ugmda [exchange] + EXCHG_ecoli1_ugmda_c_to_ugmda_PSEUDOMET_FWD [exchg] | several | - | - | - Closed in the default model.